One subsystem of List of metabolite (bioasp/meneco), a genome-scale metabolic model of an organism or community that the file does not name: 3 reactions.
The model file names no subsystems; reactions are grouped by the subsystem or pathway that their identifiers have in BiGG, VMH, KEGG or MetaCyc, so a group may be only a fragment of its pathway.

- NAD + 3-HYDROXYADIPYL-COA <=> NADH + H+ + 3-KETO-ADIPYL-COA in the COO. (S)-3-hydroxyacyl-CoA:NAD+ oxidoreductase, no gene assigned.
- CoA + 3-KETO-ADIPYL-COA => Acetyl-CoA + Succinyl-CoA in the COO. Succinyl-CoA:acetyl-CoA C-acyltransferase, no gene assigned.
- H+ + NADPH + O2 + Benzoyl-CoA => NADP + 2,3-Dihydro-2,3-dihydroxybenzoyl-CoA in the COO. BoxA/BoxB system, no gene assigned.

Subsystem: benzoyl-CoA degradation I (aerobic)